# Cardiolipin Biosynthesis CL(12:0/13:0/16:0/22:0) (SMP0263933)

Organism: Mus musculus
Category: Metabolite Pathway / Metabolic

## Summary
Cardiolipin (CL) is an important component of the inner mitochondrial membrane where it constitutes about 20% of the total lipid composition. It is essential for the optimal function of numerous enzymes that are involved in mitochondrial energy metabolism (Wikipedia). Cardiolipin biosynthesis occurs mainly in the mitochondria, but there also exists an alternative synthesis route for CDP-diacylglycerol that takes place in the endoplasmic reticulum. This second route may supplement this pathway. All membrane-localized enzymes are coloured dark green in the image. First, dihydroxyacetone phosphate (or glycerone phosphate) from glycolysis is used by the cytosolic enzyme glycerol-3-phosphate dehydrogenase [NAD(+)] to synthesize sn-glycerol 3-phosphate. Second, the mitochondrial outer membrane enzyme glycerol-3-phosphate acyltransferase esterifies an acyl-group to the sn-1 position of sn-glycerol 3-phosphate to form 1-acyl-sn-glycerol 3-phosphate (lysophosphatidic acid or LPA). Third, the enzyme 1-acyl-sn-glycerol-3-phosphate acyltransferase converts LPA into phosphatidic acid (PA or 1,2-diacyl-sn-glycerol 3-phosphate) by esterifying an acyl-group to the sn-2 position of the glycerol backbone. PA is then transferred to the inner mitochondrial membrane to continue cardiolipin synthesis. Fourth, magnesium-dependent phosphatidate cytidylyltransferase catalyzes the conversion of PA into CDP-diacylglycerol. Fifth, CDP-diacylglycerol--glycerol-3-phosphate 3-phosphatidyltransferase synthesizes phosphatidylglycerophosphate (PGP). Sixth, phosphatidylglycerophosphatase and protein-tyrosine phosphatase dephosphorylates PGP to form phosphatidylglycerol (PG). Last, cardiolipin synthase catalyzes the synthesis of cardiolipin by transferring a phosphatidyl group from a second CDP-diacylglycerol to PG. It requires a divalent metal cation cofactor.

## References
PMID 3027100, PMID 3755721, PMID 3015943, PMID 1721057, PMID 16682971, PMID 16141072